Betaproteobacteria_bacterium (AuReMe/HoloInteract): methylerythritol phosphate pathway I
Organism: Betaproteobacteria bacterium
8 reactions and 7 genes.

1. 2-C-methyl-D-erythritol 4-phosphate cytidylyltransferase
   H+ + 2-C-methyl-D-erythritol 4-phosphate + CTP → 4-(cytidine 5'-diphospho)-2-C-methyl-D-erythritol + diphosphate  (cytosol)
   Genes: IPN24_00560

2. 4-(cytidine 5'-diphospho)-2-C-methyl-D-erythritol kinase
   4-(cytidine 5'-diphospho)-2-C-methyl-D-erythritol + ATP → H+ + 2-phospho-4-(cytidine 5'-diphospho)-2-C-methyl-D-erythritol + ADP  (cytosol)
   Genes: IPN24_10110

3. 2-C-methyl-D-erythritol 2,4-cyclodiphosphate synthase
   2-phospho-4-(cytidine 5'-diphospho)-2-C-methyl-D-erythritol → 2-C-methyl-D-erythritol-2,4-cyclodiphosphate + CMP  (cytosol)
   Genes: IPN24_00565

4. flavodoxin-dependent (E)-4-hydroxy-3-methylbut-2-enyl-diphosphate synthase
   2-C-methyl-D-erythritol-2,4-cyclodiphosphate + a reduced flavodoxin → (E)-4-hydroxy-3-methylbut-2-en-1-yl diphosphate + an oxidized flavodoxin + H2O + H+  (cytosol)
   Genes: IPN24_09470

5. 4-hydroxy-3-methylbut-2-enyl diphosphate reductase
   (E)-4-hydroxy-3-methylbut-2-en-1-yl diphosphate + 2 a reduced ferredoxin [iron-sulfur] cluster + 2 H+ → 3-methylbut-3-en-1-yl diphosphate + 2 an oxidized ferredoxin [iron-sulfur] cluster + H2O  (cytosol)
   Genes: IPN24_02315

6. 4-hydroxy-3-methylbut-2-enyl diphosphate reductase
   (E)-4-hydroxy-3-methylbut-2-en-1-yl diphosphate + 2 a reduced ferredoxin [iron-sulfur] cluster + 2 H+ → prenyl diphosphate + 2 an oxidized ferredoxin [iron-sulfur] cluster + H2O  (cytosol)
   Genes: IPN24_02315

7. 1-deoxy-D-xylulose-5-phosphate reductoisomerase
   2-C-methyl-D-erythritol 4-phosphate + NADP+ ⇌ 1-deoxy-D-xylulose 5-phosphate + NADPH + H+  (cytosol)
   Genes: IPN24_14935

8. 1-deoxy-D-xylulose-5-phosphate synthase
   H+ + pyruvate + D-glyceraldehyde 3-phosphate → 1-deoxy-D-xylulose 5-phosphate + CO2  (cytosol)
   Genes: IPN24_13115